One subsystem of iCbes, Genome-scale metabolic model of Cladicellulosiruptor bescii (zhanglab/GEM-iCbes), a genome-scale metabolic model of an organism or community that the file does not name: 17 reactions and 24 genes.

reaction | equation | compartment | EC | gene rule | PMID
ATP:D-glucose 6-phosphotransferase (GLK, glucokinase) | ATP + D-Glucose → ADP + H+ + D-Glucose 6-phosphate | cytosol | 2.7.1.1, 2.7.1.2 | Athe_0552 | 31097544, 20557574
D-glucose-6-phosphate aldose-ketose-isomerase (glucose-6-phosphate isomerase) | D-Glucose 6-phosphate ⇌ D-Fructose 6-phosphate | cytosol | 5.3.1.9 | Athe_0619 | 31097544, 20557574
ATP:D-fructose-6-phosphate 1-phosphotransferase (ATP-PFK, ATP-dependent 6-phosphofructokinase) | ATP + D-Fructose 6-phosphate → ADP + H+ + D-Fructose 1,6-bisphosphate | cytosol | 2.7.1.11 | Athe_1265 | 31097544, 20557574
diphosphate:D-fructose-6-phosphate 1-phosphotransferase (PPi-PFK, PPi-dependent 6-phosphofructokinase) | Diphosphate + D-Fructose 6-phosphate ⇌ Orthophosphate + H+ + D-Fructose 1,6-bisphosphate | cytosol | 2.7.1.90 | Athe_1824 | 20557574
D-fructose-1,6-bisphosphate D-glyceraldehyde-3-phosphate-lyase (glycerone-phosphate-forming) | D-Fructose 1,6-bisphosphate ⇌ Glycerone phosphate + D-Glyceraldehyde 3-phosphate | cytosol | 4.1.2.13 | Athe_0621 | 31097544, 20557574
D-glyceraldehyde-3-phosphate aldose-ketose-isomerase (TPI) | Glycerone phosphate ⇌ D-Glyceraldehyde 3-phosphate | cytosol | 5.3.1.1 | Athe_1405 | 31097544, 20557574
D-glyceraldehyde-3-phosphate:NAD+ oxidoreductase (phosphorylating)(GAPDH) | NAD+ + Orthophosphate + D-Glyceraldehyde 3-phosphate ⇌ NADH + H+ + 3-Phospho-D-glyceroyl phosphate | cytosol | 1.2.1.12, 1.2.1.59 | Athe_1406 | 31097544, 20557574
ATP:3-phospho-D-glycerate 1-phosphotransferase (PGK, phosphoglycerate kinase) | ADP + 3-Phospho-D-glyceroyl phosphate ⇌ ATP + 3-Phospho-D-glycerate | cytosol | 2.7.2.3 | Athe_1405 | 31097544, 20557574
D-phosphoglycerate 2,3-phosphomutase (phosphoglycerate mutase) | 3-Phospho-D-glycerate ⇌ 2-Phospho-D-glycerate | cytosol | 5.4.2.11, 5.4.2.12 | Athe_1404 | 31097544, 20557574
2-phospho-D-glycerate hydro-lyase (phosphoenolpyruvate-forming) (phosphopyruvate hydratase(enolase)) | 2-Phospho-D-glycerate ⇌ H2O + Phosphoenolpyruvate | cytosol | 4.2.1.11 | Athe_1403 | 31097544, 20557574
ATP:pyruvate 2-O-phosphotransferase (PK, Pyruvate kinase) | ADP + Phosphoenolpyruvate + H+ → ATP + Pyruvate | cytosol | 2.7.1.40 | Athe_1266 | 31097544, 20557574
pyruvate:thiamin diphosphate acetaldehydetransferase (decarboxylating) | Pyruvate + Thiamin diphosphate + 2 H+ → CO2 + 2-(alpha-Hydroxyethyl)thiamine diphosphate | cytosol | 1.2.4.1, 2.2.1.6, 4.1.1.1 | Athe_0503 and (Athe_0666 or Athe_0502) | 28782269
(S)-Lactate:NAD+ oxidoreductase | NAD+ + (S)-Lactate ⇌ NADH + Pyruvate + H+ | cytosol | 1.1.1.27 | Athe_1918 | 31097544
pyruvate:ferredoxin 2-oxidoreductase (CoA-acetylating) (POR) | CoA + Pyruvate + Oxidized ferredoxin (Cbes-specific) (CbFdox) → CO2 + Acetyl-CoA + H+ + Reduced ferredoxin (Cbes-specific) (CbFdred) | cytosol | 1.2.7.1 | (Athe_1709 and Athe_1708) or (Athe_0877 and Athe_0876 and Athe_0875 and Athe_0874) | 31097544
GTP:oxaloacetate carboxy-lyase (adding GTP | CO2 + GDP + Phosphoenolpyruvate ⇌ Oxaloacetate + GTP | cytosol | 4.1.1.32 | Athe_0393 | -
D-glyceraldehyde-3-phosphate:ferredoxin oxidoreductase (GOR) | H2O + D-Glyceraldehyde 3-phosphate + Oxidized ferredoxin (Cbes-specific) (CbFdox) → 3 H+ + Reduced ferredoxin (Cbes-specific) (CbFdred) + 3-Phospho-D-glycerate | cytosol | 1.2.7.6 | Athe_0821 and Athe_0820 | 31097544
beta-D-Glucose 1-phosphate 1,6-phosphomutase | D-Glucose 1-phosphate ⇌ D-Glucose 6-phosphate | cytosol | 5.4.2.6 | Athe_0397 | -

Genes: Athe_0503, Athe_0666, Athe_0502, Athe_1266, Athe_0552, Athe_0393, Athe_1403, Athe_1918, Athe_1265, Athe_1824, Athe_0619, Athe_1405, Athe_1406, Athe_0621, Athe_1709, Athe_1708, Athe_0877, Athe_0876, Athe_0875, Athe_0874, Athe_1404, Athe_0397, Athe_0821, Athe_0820

Subsystem: "Glycolysis / Gluconeogenesis"